KBase model GCF_000982715.1: Cofactor and Prosthetic Group Biosynthesis
Organism: Rhodococcus aetherivorans
7 reactions and 12 genes.
The model file names no subsystems; reactions are grouped by the subsystem or pathway that their identifiers have in BiGG, VMH, KEGG or MetaCyc, so a group may be only a fragment of its pathway.

reaction | equation | compartment | EC | gene rule | PMID
rxn08180_c0: Biotin synthase | S-Adenosyl-L-methionine + S + Dethiobiotin -> L-Methionine + H+ + BIOT + 5'-Deoxyadenosine | cytosol | 2.8.1.6 | AAT18_RS15005 | -
rxn08178_c0: Biotin sulfoxide reductase | NADH + H+ + d-biotin d-sulfoxide <-> H2O + NAD + BIOT | cytosol | - | AAT18_RS12300 | -
rxn05293_c0: 2C-methyl-D-erythritol 2,4 cyclodiphosphate dehydratase | NADH + H+ + 2-C-methyl-D-erythritol2-4-cyclodiphosphate -> H2O + NAD + 1-Hydroxy-2-methyl-2-butenyl 4-diphosphate | cytosol | - | AAT18_RS11505 | -
rxn09310_c0: thiazole phosphate synthesis | ATP + L-Tyrosine + L-Cysteine + 1-deoxy-D-xylulose5-phosphate -> H2O + CO2 + PPi + AMP + L-Alanine + 2 H+ + 4-Methyl-5--2-phosphoethyl-thiazole + 4-Hydroxy-benzylalcohol | cytosol | - | AAT18_RS16415 and AAT18_RS01655 and AAT18_RS16965 and AAT18_RS20075 and AAT18_RS07250 and AAT18_RS20070 and AAT18_RS03365 and AAT18_RS10865 | -
rxn04046_c0: Cobalt-precorrin-2 C(20)-methyltransferase | S-Adenosyl-L-methionine + 2 H+ + Cobalt-precorrin 2 <-> S-Adenosyl-homocysteine + Cobalt-precorrin 3 | cytosol | 2.1.1.151 | AAT18_RS20375 | -
rxn10094_c0: S-adenosylmethione:2-demethylmenaquinone methyltransferase | S-Adenosyl-L-methionine + 2-Demethylmenaquinone 8 -> S-Adenosyl-homocysteine + H+ + Menaquinone 8 | cytosol | - | - | -
rxn08131_c0: 4-amino-2-methyl-5-phosphomethylpyrimidine synthetase | H2O + NAD + AIR -> NADH + 2 Formate + 4 H+ + 4-Amino-5-phosphomethyl-2-methylpyrimidine | cytosol | - | - | -

Genes: AAT18_RS15005, AAT18_RS11505, AAT18_RS16415, AAT18_RS01655, AAT18_RS16965, AAT18_RS20075, AAT18_RS07250, AAT18_RS20070, AAT18_RS03365, AAT18_RS10865, AAT18_RS12300, AAT18_RS20375